ROS detoxification in Escherichia coli O104 H4 str 11 4632 C2
Subsystem of AGORA2 Escherichia coli O104 H4 str 11 4632 C2, a genome-scale metabolic model of Escherichia coli O104 H4 str 11 4632 C2, version 2.01. It holds 3 reactions and 9 genes.

1. Superoxide Dismutase (SPODM), EC 1.15.1.1
   2 H+ + 2 superoxide -> Hydrogen peroxide + O2  (cytosol)
   Genes: EULG_RS19835 or (EULG_RS07955 or WP_000007283.1) or EULG_RS08005 or WP_001297064.1 or WP_001296937.1

2. hydrogen peroxide reductase (thioredoxin) (THIORDXi), EC 1.11.1.7
   Hydrogen peroxide + Reduced thioredoxin -> 2 H2O + Oxidized thioredoxin  (cytosol)
   Genes: EULG_RS20495

3. Hydrogen-Peroxide:Hydrogen-Peroxide Oxidoreductase Ec:1.11.1.6 (r0010)
   2 Hydrogen peroxide -> 2 H2O + O2  (cytosol)
   Genes: (EULG_RS19665 or EULG_RS07330) or (EULG_RS07330 or EULG_RS19665)